2-Oxocarboxylic acid metabolism - Pseudohongiella spirulinae
KEGG pathway pspi01210
Organism: Pseudohongiella spirulinae (Prokaryotes > Bacteria > other Gammaproteobacteria > Pseudohongiella)
The steps and any description are KEGG's general ones. This genome's genes are matched to them by orthology.
Class: Pathway map

[Valine/isoleucine biosynthesis, pyruvate => valine / 2-oxobutanoate => isoleucine (module M00019, complete in this genome)]
Step 1: Pyruvate => (S)-2-Acetolactate. (S)-2-Acetolactate + CO2 <=> 2 Pyruvate (R00226, EC 2.2.1.6). Catalysed by acetolactate synthase I/II/III large subunit: PS2015_2130, PS2015_789; acetolactate synthase I/III small subunit: PS2015_2129.
Step 2: (S)-2-Acetolactate <=> 3-Hydroxy-3-methyl-2-oxobutanoic acid (R05071, EC 1.1.1.86). Catalysed by ketol-acid reductoisomerase: PS2015_2128.
Step 3: 3-Hydroxy-3-methyl-2-oxobutanoic acid => (R)-2,3-Dihydroxy-3-methylbutanoate. (R)-2,3-Dihydroxy-3-methylbutanoate + NADP+ <=> 3-Hydroxy-3-methyl-2-oxobutanoic acid + NADPH + H+ (R04440, EC 1.1.1.86). Catalysed by ketol-acid reductoisomerase: PS2015_2128.
- Alternative to steps 2-3: (S)-2-Acetolactate => (R)-2,3-Dihydroxy-3-methylbutanoate. (R)-2,3-Dihydroxy-3-methylbutanoate + NADP+ <=> (S)-2-Acetolactate + NADPH + H+ (R04439, EC 1.1.1.86). Catalysed by ketol-acid reductoisomerase: PS2015_2128.
Step 4: (R)-2,3-Dihydroxy-3-methylbutanoate => 3-Methyl-2-oxobutanoic acid. (R)-2,3-Dihydroxy-3-methylbutanoate <=> 3-Methyl-2-oxobutanoic acid + H2O (R04441, EC 4.2.1.9). Catalysed by dihydroxy-acid dehydratase: PS2015_2762, PS2015_2827.
Step 5: 3-Methyl-2-oxobutanoic acid <=> L-Valine. L-Valine + 2-Oxoglutarate <=> 3-Methyl-2-oxobutanoic acid + L-Glutamate (R01214, EC 2.6.1.42). Catalysed by branched-chain amino acid aminotransferase: PS2015_1833.
Step 6: New starting compound: 2-Oxobutanoate => (S)-2-Aceto-2-hydroxybutanoate. Pyruvate + 2-Oxobutanoate <=> (S)-2-Aceto-2-hydroxybutanoate + CO2 (R08648, EC 2.2.1.6). Catalysed by acetolactate synthase I/II/III large subunit: PS2015_2130, PS2015_789; acetolactate synthase I/III small subunit: PS2015_2129.
Step 7: (S)-2-Aceto-2-hydroxybutanoate <=> (R)-3-Hydroxy-3-methyl-2-oxopentanoate (R05069, EC 1.1.1.86). Catalysed by ketol-acid reductoisomerase: PS2015_2128.
Step 8: (R)-3-Hydroxy-3-methyl-2-oxopentanoate => (R)-2,3-Dihydroxy-3-methylpentanoate. (R)-2,3-Dihydroxy-3-methylpentanoate + NADP+ <=> (R)-3-Hydroxy-3-methyl-2-oxopentanoate + NADPH + H+ (R05068, EC 1.1.1.86). Catalysed by ketol-acid reductoisomerase: PS2015_2128.
Step 9: (R)-2,3-Dihydroxy-3-methylpentanoate => (S)-3-Methyl-2-oxopentanoic acid. (R)-2,3-Dihydroxy-3-methylpentanoate <=> (S)-3-Methyl-2-oxopentanoic acid + H2O (R05070, EC 4.2.1.9). Catalysed by dihydroxy-acid dehydratase: PS2015_2762, PS2015_2827.
Step 10: (S)-3-Methyl-2-oxopentanoic acid <=> L-Isoleucine. L-Isoleucine + 2-Oxoglutarate <=> (S)-3-Methyl-2-oxopentanoic acid + L-Glutamate (R02199, EC 2.6.1.42). Catalysed by branched-chain amino acid aminotransferase: PS2015_1833.

[Citrate cycle, first carbon oxidation, oxaloacetate => 2-oxoglutarate (module M00010, complete in this genome)]
Step 1: Oxaloacetate + Acetyl-CoA => Citrate. Citrate + CoA <=> Acetyl-CoA + H2O + Oxaloacetate (R00351, EC 2.3.3.1, 2.3.3.5). Catalysed by citrate synthase: PS2015_1485; 2-methylcitrate synthase: PS2015_1310.
Step 2: Citrate => Isocitrate. Citrate <=> cis-Aconitate + H2O (R01325, EC 4.2.1.3). Catalysed by aconitate hydratase: PS2015_987; aconitate hydratase 2 / 2-methylisocitrate dehydratase: PS2015_1886. Then: Isocitrate <=> cis-Aconitate + H2O (R01900, EC 4.2.1.3). Catalysed by aconitate hydratase: PS2015_987; aconitate hydratase 2 / 2-methylisocitrate dehydratase: PS2015_1886. Alternatively: Citrate <=> Isocitrate (R01324, EC 4.2.1.3). Catalysed by aconitate hydratase: PS2015_987; aconitate hydratase 2 / 2-methylisocitrate dehydratase: PS2015_1886.
Step 3: Isocitrate => 2-Oxoglutarate. Isocitrate + NADP+ <=> Oxalosuccinate + NADPH + H+ (R01899, EC 1.1.1.42). Catalysed by isocitrate dehydrogenase: PS2015_2798, PS2015_604. Then: Oxalosuccinate <=> 2-Oxoglutarate + CO2 (R00268, EC 1.1.1.42). Catalysed by isocitrate dehydrogenase: PS2015_2798, PS2015_604. Alternatively: Isocitrate + NADP+ <=> 2-Oxoglutarate + CO2 + NADPH + H+ (R00267, EC 1.1.1.42). Catalysed by isocitrate dehydrogenase: PS2015_2798, PS2015_604.

[Ornithine biosynthesis, glutamate => ornithine (module M00028, complete in this genome)]
Step 1: L-Glutamate => N-Acetyl-L-glutamate. Acetyl-CoA + L-Glutamate <=> CoA + N-Acetyl-L-glutamate (R00259, EC 2.3.1.1). Catalysed by glutamate N-acetyltransferase / amino-acid N-acetyltransferase: PS2015_2286; amino-acid N-acetyltransferase: PS2015_150.
Step 2: N-Acetyl-L-glutamate => N-Acetyl-L-glutamate 5-phosphate. ATP + N-Acetyl-L-glutamate <=> ADP + N-Acetyl-L-glutamate 5-phosphate (R02649, EC 2.7.2.8). Catalysed by acetylglutamate kinase: PS2015_2978.
Step 3: N-Acetyl-L-glutamate 5-phosphate => N-Acetyl-L-glutamate 5-semialdehyde. N-Acetyl-L-glutamate 5-semialdehyde + Orthophosphate + NADP+ <=> N-Acetyl-L-glutamate 5-phosphate + NADPH + H+ (R03443, EC 1.2.1.38). Catalysed by N-acetyl-gamma-glutamyl-phosphate reductase: PS2015_2490.
Step 4: N-Acetyl-L-glutamate 5-semialdehyde => N-Acetylornithine. N-Acetylornithine + 2-Oxoglutarate <=> N-Acetyl-L-glutamate 5-semialdehyde + L-Glutamate (R02283, EC 2.6.1.11). Catalysed by acetylornithine/N-succinyldiaminopimelate aminotransferase: PS2015_1790, PS2015_2105.
Step 5: N-Acetylornithine => L-Ornithine. N-Acetylornithine + H2O <=> Acetate + L-Ornithine (R00669, EC 3.5.1.16). Catalysed by acetylornithine deacetylase: PS2015_151. Alternatively: N-Acetylornithine + L-Glutamate <=> L-Ornithine + N-Acetyl-L-glutamate (R02282, EC 2.3.1.35). Catalysed by glutamate N-acetyltransferase / amino-acid N-acetyltransferase: PS2015_2286.

[Isoleucine biosynthesis, pyruvate => 2-oxobutanoate (module M00535, complete in this genome)]
Step 1: Pyruvate => (R)-2-Methylmalate. Acetyl-CoA + Pyruvate + H2O <=> (R)-2-Methylmalate + CoA (R07399, EC 2.3.3.21). Catalysed by (R)-citramalate synthase: PS2015_1175.
Step 2: (R)-2-Methylmalate => 2-Methylmaleate. (R)-2-Methylmalate <=> 2-Methylmaleate + H2O (R03896, EC 4.2.1.35). Catalysed by 3-isopropylmalate/(R)-2-methylmalate dehydratase large subunit: PS2015_1856; 3-isopropylmalate/(R)-2-methylmalate dehydratase small subunit: PS2015_1855.
Step 3: 2-Methylmaleate => D-erythro-3-Methylmalate. 2-Methylmaleate + H2O <=> D-erythro-3-Methylmalate (R03898, EC 4.2.1.35). Catalysed by 3-isopropylmalate/(R)-2-methylmalate dehydratase large subunit: PS2015_1856; 3-isopropylmalate/(R)-2-methylmalate dehydratase small subunit: PS2015_1855.
Step 4: D-erythro-3-Methylmalate => 2-Oxobutanoate. 2-Oxobutanoate + CO2 + NADH + H+ <=> D-erythro-3-Methylmalate + NAD+ (R00994, EC 1.1.1.85). Catalysed by 3-isopropylmalate dehydrogenase: PS2015_1178.

[Leucine biosynthesis, 2-oxoisovalerate => 2-oxoisocaproate (module M00432, complete in this genome)]
Step 1: 3-Methyl-2-oxobutanoic acid + Acetyl-CoA => alpha-Isopropylmalate. alpha-Isopropylmalate + CoA <=> Acetyl-CoA + 3-Methyl-2-oxobutanoic acid + H2O (R01213, EC 2.3.3.13). Catalysed by 2-isopropylmalate synthase: PS2015_1205.
Step 2: alpha-Isopropylmalate => (2R,3S)-3-Isopropylmalate. alpha-Isopropylmalate <=> 2-Isopropylmaleate + H2O (R03968, EC 4.2.1.33). Catalysed by 3-isopropylmalate/(R)-2-methylmalate dehydratase large subunit: PS2015_1856; 3-isopropylmalate/(R)-2-methylmalate dehydratase small subunit: PS2015_1855. Then: (2R,3S)-3-Isopropylmalate <=> 2-Isopropylmaleate + H2O (R04001, EC 4.2.1.33). Catalysed by 3-isopropylmalate/(R)-2-methylmalate dehydratase large subunit: PS2015_1856; 3-isopropylmalate/(R)-2-methylmalate dehydratase small subunit: PS2015_1855.
Step 3: (2R,3S)-3-Isopropylmalate => 4-Methyl-2-oxopentanoate. (2R,3S)-3-Isopropylmalate + NAD+ <=> (2S)-2-Isopropyl-3-oxosuccinate + NADH + H+ (R04426, EC 1.1.1.85). Catalysed by 3-isopropylmalate dehydrogenase: PS2015_1178. Then: 4-Methyl-2-oxopentanoate + CO2 <=> (2S)-2-Isopropyl-3-oxosuccinate (R01652). Non-enzymatic.

[Ectoine biosynthesis, aspartate => ectoine (module M00033, complete in this genome)]
Step 1: L-Aspartate => 4-Phospho-L-aspartate. ATP + L-Aspartate <=> ADP + 4-Phospho-L-aspartate (R00480, EC 2.7.2.4). Catalysed by aspartate kinase: PS2015_1254, PS2015_2166.
Step 2: 4-Phospho-L-aspartate => L-Aspartate 4-semialdehyde. L-Aspartate 4-semialdehyde + Orthophosphate + NADP+ <=> 4-Phospho-L-aspartate + NADPH + H+ (R02291, EC 1.2.1.11). Catalysed by aspartate-semialdehyde dehydrogenase: PS2015_1854.
Step 3: L-Aspartate 4-semialdehyde => L-2,4-Diaminobutanoate. L-Glutamate + L-Aspartate 4-semialdehyde <=> 2-Oxoglutarate + L-2,4-Diaminobutanoate (R06977, EC 2.6.1.76). Catalysed by diaminobutyrate-2-oxoglutarate transaminase: PS2015_921.
Step 4: L-2,4-Diaminobutanoate => N(gamma)-Acetyldiaminobutyrate. L-2,4-Diaminobutanoate + Acetyl-CoA <=> N(gamma)-Acetyldiaminobutyrate + CoA (R06978, EC 2.3.1.178). Catalysed by L-2,4-diaminobutyric acid acetyltransferase: PS2015_922.
Step 5: N(gamma)-Acetyldiaminobutyrate => Ectoine. N(gamma)-Acetyldiaminobutyrate <=> H2O + Ectoine (R06979, EC 4.2.1.108). Catalysed by L-ectoine synthase: PS2015_920.

[Further reactions]
- 2-Oxoglutarate <=> L-Glutamate. L-Alanine + 2-Oxoglutarate <=> Pyruvate + L-Glutamate (R00258, EC 2.6.1.2). Catalysed by alanine-synthesizing transaminase: PS2015_1426.
- Links 2-Oxoglutarate + L-Phenylalanine and L-Glutamate + Phenylpyruvate. L-Phenylalanine + 2-Oxoglutarate <=> Phenylpyruvate + L-Glutamate (R00694, EC 2.6.1.1). Catalysed by aspartate aminotransferase: PS2015_2076.
- Links 2-Oxoglutarate + L-Tyrosine and L-Glutamate + 3-(4-Hydroxyphenyl)pyruvate. L-Tyrosine + 2-Oxoglutarate <=> 3-(4-Hydroxyphenyl)pyruvate + L-Glutamate (R00734, EC 2.6.1.1). Catalysed by aspartate aminotransferase: PS2015_2076.
- 2-Oxoglutarate => Succinyl-CoA. 2-Oxoglutarate + CoA + NAD+ <=> Succinyl-CoA + CO2 + NADH + H+ (R08549, EC 1.2.1.105). Catalysed by 2-oxoglutarate dehydrogenase E1 component: PS2015_1490; dihydrolipoyl dehydrogenase: PS2015_1492; 2-oxoglutarate dehydrogenase E2 component (dihydrolipoamide succinyltransferase): PS2015_1491, PS2015_2789.
- 2-Oxoadipate => Glutaryl-CoA. 2-Oxoadipate + CoA + NAD+ <=> Glutaryl-CoA + CO2 + NADH + H+ (R01933, EC 1.2.1.-). Catalysed by dihydrolipoyl dehydrogenase: PS2015_1492; 2-oxoglutarate dehydrogenase E2 component (dihydrolipoamide succinyltransferase): PS2015_1491, PS2015_2789.
- Pyruvate => Acetyl-CoA. Pyruvate + CoA + NAD+ <=> Acetyl-CoA + CO2 + NADH + H+ (R00209, EC 1.2.1.104). Catalysed by pyruvate dehydrogenase E1 component: PS2015_2274; dihydrolipoyl dehydrogenase: PS2015_1492; pyruvate dehydrogenase E2 component (dihydrolipoyllysine-residue acetyltransferase): PS2015_1279, PS2015_2273.
- 3-Methyl-2-oxobutanoic acid => 2-Methylpropanoyl-CoA. 3-Methyl-2-oxobutanoic acid + CoA + NAD+ <=> 2-Methylpropanoyl-CoA + CO2 + NADH + H+ (R01210, EC 1.2.1.25). Catalysed by 2-oxoisovalerate dehydrogenase E1 component subunit alpha: PS2015_839; 2-oxoisovalerate dehydrogenase E1 component subunit beta: PS2015_838; dihydrolipoyl dehydrogenase: PS2015_1492; 2-oxoisovalerate dehydrogenase E2 component (dihydrolipoyl transacylase): PS2015_837; 2-oxoisovalerate dehydrogenase E1 component: PS2015_1278, PS2015_2788.
- 2-Oxobutanoate <=> (S)-2-Aminobutanoate. (S)-2-Aminobutanoate + 2-Oxoglutarate <=> 2-Oxobutanoate + L-Glutamate (R10991, EC 2.6.1.42). Catalysed by branched-chain amino acid aminotransferase: PS2015_1833.
- (S)-3-Methyl-2-oxopentanoic acid => (S)-2-Methylbutanoyl-CoA. (S)-3-Methyl-2-oxopentanoic acid + CoA + NAD+ <=> (S)-2-Methylbutanoyl-CoA + CO2 + NADH + H+ (R03171, EC 1.2.1.25). Catalysed by 2-oxoisovalerate dehydrogenase E1 component subunit alpha: PS2015_839; 2-oxoisovalerate dehydrogenase E1 component subunit beta: PS2015_838; dihydrolipoyl dehydrogenase: PS2015_1492; 2-oxoisovalerate dehydrogenase E2 component (dihydrolipoyl transacylase): PS2015_837; 2-oxoisovalerate dehydrogenase E1 component: PS2015_1278, PS2015_2788.
- Oxaloacetate <=> L-Aspartate. L-Aspartate + 2-Oxoglutarate <=> Oxaloacetate + L-Glutamate (R00355, EC 2.6.1.1). Catalysed by aspartate aminotransferase: PS2015_2076.
- alpha-Isopropylmalate => (2R,3S)-3-Isopropylmalate. (2R,3S)-3-Isopropylmalate <=> alpha-Isopropylmalate (R10170, EC 4.2.1.33). Catalysed by 3-isopropylmalate/(R)-2-methylmalate dehydratase large subunit: PS2015_1856; 3-isopropylmalate/(R)-2-methylmalate dehydratase small subunit: PS2015_1855.
- (2R,3S)-3-Isopropylmalate => 4-Methyl-2-oxopentanoate. (2R,3S)-3-Isopropylmalate + NAD+ <=> 4-Methyl-2-oxopentanoate + CO2 + NADH + H+ (R10052, EC 1.1.1.85). Catalysed by 3-isopropylmalate dehydrogenase: PS2015_1178.
- 4-Methyl-2-oxopentanoate <=> L-Leucine. L-Leucine + 2-Oxoglutarate <=> 4-Methyl-2-oxopentanoate + L-Glutamate (R01090, EC 2.6.1.42). Catalysed by branched-chain amino acid aminotransferase: PS2015_1833.
- 4-Methyl-2-oxopentanoate => 3-Methylbutanoyl-CoA. 4-Methyl-2-oxopentanoate + CoA + NAD+ <=> 3-Methylbutanoyl-CoA + CO2 + NADH + H+ (R01651, EC 1.2.1.25). Catalysed by 2-oxoisovalerate dehydrogenase E1 component subunit alpha: PS2015_839; 2-oxoisovalerate dehydrogenase E1 component subunit beta: PS2015_838; dihydrolipoyl dehydrogenase: PS2015_1492; 2-oxoisovalerate dehydrogenase E2 component (dihydrolipoyl transacylase): PS2015_837; 2-oxoisovalerate dehydrogenase E1 component: PS2015_1278, PS2015_2788.
- L-Alanine <=> Pyruvate. L-Alanine + Glyoxylate <=> Pyruvate + Glycine (R00369, EC 2.6.1.44). Catalysed by alanine-glyoxylate transaminase / serine-glyoxylate transaminase / serine-pyruvate transaminase: PS2015_2429.
- 2-(2'-Methylthio)ethylmalic acid <=> 3-(2'-Methylthio)ethylmalic acid (R08620, EC 4.2.1.170). Catalysed by 3-isopropylmalate/(R)-2-methylmalate dehydratase large subunit: PS2015_1856.
- Links 2-Oxo-5-methylthiopentanoic acid and Homomethionine. 2-Oxo-5-methylthiopentanoic acid + L-Amino acid <=> Homomethionine + 2-Oxo acid (R08622, EC 2.6.1.-). Catalysed by branched-chain amino acid aminotransferase: PS2015_1833.
- 2-(3'-Methylthio)propylmalic acid <=> 3-(3'-Methylthio)propylmalic acid (R08624, EC 4.2.1.170). Catalysed by 3-isopropylmalate/(R)-2-methylmalate dehydratase large subunit: PS2015_1856.
- Links 2-Oxo-6-methylthiohexanoic acid and Dihomomethionine. 2-Oxo-6-methylthiohexanoic acid + L-Amino acid <=> Dihomomethionine + 2-Oxo acid (R08626, EC 2.6.1.-). Catalysed by branched-chain amino acid aminotransferase: PS2015_1833.
- 2-(4'-Methylthio)butylmalic acid <=> 3-(4'-Methylthio)butylmalic acid (R08628, EC 4.2.1.170). Catalysed by 3-isopropylmalate/(R)-2-methylmalate dehydratase large subunit: PS2015_1856.
- 2-(5'-Methylthio)pentylmalic acid <=> 3-(5'-Methylthio)pentylmalic acid (R08634, EC 4.2.1.170). Catalysed by 3-isopropylmalate/(R)-2-methylmalate dehydratase large subunit: PS2015_1856.
- 2-(6'-Methylthio)hexylmalic acid <=> 3-(6'-Methylthio)hexylmalic acid (R08641, EC 4.2.1.170). Catalysed by 3-isopropylmalate/(R)-2-methylmalate dehydratase large subunit: PS2015_1856.
- 2-(7'-Methylthio)heptylmalic acid <=> 3-(7'-Methylthio)heptylmalic acid (R08645, EC 4.2.1.170). Catalysed by 3-isopropylmalate/(R)-2-methylmalate dehydratase large subunit: PS2015_1856.

[Modules complete in this genome]
- Valine/isoleucine biosynthesis, pyruvate => valine / 2-oxobutanoate => isoleucine (M00019)
- Ornithine biosynthesis, glutamate => ornithine (M00028)
- Ectoine biosynthesis, aspartate => ectoine (M00033)
- Citrate cycle, first carbon oxidation, oxaloacetate => 2-oxoglutarate (M00010)
- Citrate cycle, second carbon oxidation, 2-oxoglutarate => oxaloacetate (M00011)
- Isoleucine biosynthesis, pyruvate => 2-oxobutanoate (M00535)
- Leucine biosynthesis, 2-oxoisovalerate => 2-oxoisocaproate (M00432)
- Pyruvate oxidation, pyruvate => acetyl-CoA (M00307)
